One subsystem of Path2Models BMID000000140234, a genome-scale metabolic model of Variovorax paradoxus (strain S110): 3 reactions and 13 genes.
The model assigns no subsystems; reactions are grouped by the KEGG pathway of their KEGG reaction, so a group may be only a fragment of its pathway. Arrows are two-way because the pipeline did not curate directions.

1. Aldehyde:NAD+ oxidoreductase, EC 1.2.1.3
   H2O + perillyl aldehyde + NAD(+) <=> 2 H(+) + NADH(2-) + perillate  (intracellular)
   Genes: Vapar_0310 or Vapar_1043 or Vapar_1651 or Vapar_1732 or Vapar_2344 or Vapar_5690 or Vapar_6271

2. trans-2-Methyl-5-isopropylhexa-2,5-dienoyl-CoA hydro-lyase, EC 4.2.1.17
   3-Hydroxy-2,6-dimethyl-5-methylene-heptanoyl-CoA <=> trans-2-Methyl-5-isopropylhexa-2,5-dienoyl-CoA + H2O  (intracellular)
   Genes: Vapar_1778 or Vapar_3643 or Vapar_4646 or Vapar_5498 or Vapar_5872 or Vapar_5874

3. cis-2-Methyl-5-isopropylhexa-2,5-dienoyl-CoA hydro-lyase, EC 4.2.1.17
   3-Hydroxy-2,6-dimethyl-5-methylene-heptanoyl-CoA <=> cis-2-Methyl-5-isopropylhexa-2,5-dienoyl-CoA + H2O  (intracellular)
   Genes: Vapar_1778 or Vapar_3643 or Vapar_4646 or Vapar_5498 or Vapar_5872 or Vapar_5874

Genes: Vapar_0310, Vapar_1043, Vapar_1651, Vapar_1732, Vapar_2344, Vapar_5690, Vapar_6271, Vapar_1778, Vapar_3643, Vapar_4646, Vapar_5498, Vapar_5872, Vapar_5874

Subsystem: Limonene and pinene degradation